A KEGG organism pathway
Organism: Nasibacterium caprae ZY210820
Projected from a reference pathway through KEGG orthologs, so not all of it need apply to this organism.
Only part of this genome's gene assignments is listed here.

Reactions:
- Pyruvate => (S)-2-Acetolactate. (S)-2-Acetolactate + CO2 <=> 2 Pyruvate (R00226, EC 2.2.1.6). Catalysed by acetolactate synthase I/III small subunit: ilvN (LU301_09940).
- 2-Oxobutanoate => (S)-2-Aceto-2-hydroxybutanoate. Pyruvate + 2-Oxobutanoate <=> (S)-2-Aceto-2-hydroxybutanoate + CO2 (R08648, EC 2.2.1.6). Catalysed by acetolactate synthase I/III small subunit: ilvN.
- (2S,4S)-4-Hydroxy-2,3,4,5-tetrahydrodipicolinate => 2,3,4,5-Tetrahydrodipicolinate. 2,3,4,5-Tetrahydrodipicolinate + NAD+ + H2O <=> (2S,4S)-4-Hydroxy-2,3,4,5-tetrahydrodipicolinate + NADH + H+ (R04198, EC 1.17.1.8). Catalysed by 4-hydroxy-tetrahydrodipicolinate reductase: dapB (LU301_00565).
- (2S,4S)-4-Hydroxy-2,3,4,5-tetrahydrodipicolinate => 2,3,4,5-Tetrahydrodipicolinate. 2,3,4,5-Tetrahydrodipicolinate + NADP+ + H2O <=> (2S,4S)-4-Hydroxy-2,3,4,5-tetrahydrodipicolinate + NADPH + H+ (R04199, EC 1.17.1.8). Catalysed by 4-hydroxy-tetrahydrodipicolinate reductase: dapB.
- LL-2,6-Diaminoheptanedioate <=> meso-2,6-Diaminoheptanedioate (R02735, EC 5.1.1.7). Catalysed by diaminopimelate epimerase: dapF (LU301_09240).
- 2,3,4,5-Tetrahydrodipicolinate => N-Succinyl-2-L-amino-6-oxoheptanedioate. Succinyl-CoA + 2,3,4,5-Tetrahydrodipicolinate + H2O <=> CoA + N-Succinyl-2-L-amino-6-oxoheptanedioate (R04365, EC 2.3.1.117). Catalysed by 2,3,4,5-tetrahydropyridine-2,6-dicarboxylate N-succinyltransferase: dapD (LU301_02935).
- L-Cystathionine => L-Homocysteine. L-Cystathionine + H2O <=> L-Homocysteine + Ammonia + Pyruvate (R01286, EC 4.4.1.13). Catalysed by cysteine-S-conjugate beta-lyase: LU301_10285.
- N-Acetyl-L-glutamate => N-Acetyl-L-glutamate 5-phosphate. ATP + N-Acetyl-L-glutamate <=> ADP + N-Acetyl-L-glutamate 5-phosphate (R02649, EC 2.7.2.8). Catalysed by acetylglutamate kinase: argB (LU301_08630).
- N-Acetyl-L-glutamate 5-phosphate => N-Acetyl-L-glutamate 5-semialdehyde. N-Acetyl-L-glutamate 5-semialdehyde + Orthophosphate + NADP+ <=> N-Acetyl-L-glutamate 5-phosphate + NADPH + H+ (R03443, EC 1.2.1.38). Catalysed by N-acetyl-gamma-glutamyl-phosphate reductase: argC (LU301_07335).
- L-Citrulline + L-Aspartate => N-(L-Arginino)succinate. ATP + L-Citrulline + L-Aspartate <=> AMP + Diphosphate + N-(L-Arginino)succinate (R01954, EC 6.3.4.5). Catalysed by argininosuccinate synthase: argG (LU301_02175).
- 2-Dehydro-3-deoxy-D-arabino-heptonate 7-phosphate => 3-Dehydroquinate. 2-Dehydro-3-deoxy-D-arabino-heptonate 7-phosphate <=> 3-Dehydroquinate + Orthophosphate (R03083, EC 4.2.3.4). Catalysed by 3-dehydroquinate synthase: aroB (LU301_01050).
- L-Threonine => 2-Oxobutanoate. L-Threonine <=> 2-Oxobutanoate + Ammonia (R00996, EC 4.3.1.19). Catalysed by threonine dehydratase: ilvA (LU301_04860).
- L-Methionine => S-Adenosyl-L-methionine. Orthophosphate + Diphosphate + S-Adenosyl-L-methionine <=> ATP + L-Methionine + H2O (R00177, EC 2.5.1.6). Catalysed by S-adenosylmethionine synthetase: metK (LU301_04785).
- O-Phospho-L-serine => L-Serine. O-Phospho-L-serine + H2O <=> L-Serine + Orthophosphate (R00582, EC 3.1.3.3). Catalysed by phosphoserine phosphatase: serB (LU301_01490).
- Phenylpyruvate => L-Phenylalanine. L-Phenylalanine + 2-Oxoglutarate <=> Phenylpyruvate + L-Glutamate (R00694, EC 2.6.1.9). Catalysed by histidinol-phosphate aminotransferase: hisC (LU301_00425).
- 3-(4-Hydroxyphenyl)pyruvate => L-Tyrosine. L-Tyrosine + 2-Oxoglutarate <=> 3-(4-Hydroxyphenyl)pyruvate + L-Glutamate (R00734, EC 2.6.1.9). Catalysed by histidinol-phosphate aminotransferase: hisC.
- 3-(Imidazol-4-yl)-2-oxopropyl phosphate => L-Histidinol phosphate. L-Histidinol phosphate + 2-Oxoglutarate <=> 3-(Imidazol-4-yl)-2-oxopropyl phosphate + L-Glutamate (R03243, EC 2.6.1.9). Catalysed by histidinol-phosphate aminotransferase: hisC.
- L-Serine => Pyruvate. L-Serine <=> Pyruvate + Ammonia (R00220, EC 4.3.1.19). Catalysed by threonine dehydratase: ilvA.

This pathway is Biosynthesis of amino acids - Nasibacterium caprae ZY210820.
KEGG pathway ncap01230
Class: Pathway map

Modules complete in this genome:
- Isoleucine biosynthesis, threonine => 2-oxobutanoate => isoleucine (M00570)
